One subsystem of AGORA2 Clostridium sp DL VIII, a genome-scale metabolic model of Clostridium sp DL VIII, version 2.01: 12 reactions and 13 genes.

reaction | equation | compartment | EC | gene rule | PMID
Formate Dehydrogenase | Formate + NAD+ => CO2 + NADH | cytosol | 1.2.1.2 | CDLVIII_RS25425 | -
lacaldehyde reductase (S-propane-1,2-diol forming) | H+ + (S)-lactaldehyde + NADH <=> (S)-propane-1,2-diol + NAD+ | cytosol | 1.1.1.77 | CDLVIII_RS12990 or CDLVIII_RS04250 | -
Phosphoglycolate Phosphatase | 2-phosphonatoglycolate(3-) + H2O => glycolate + phosphate | cytosol | 3.1.3.18 | CDLVIII_RS20965 or CDLVIII_RS09565 or CDLVIII_RS07360 | -
Glycolate oxidase | glycolate + O2 => glyoxylate + Hydrogen peroxide | cytosol | 1.1.3.15 | CDLVIII_RS17720 and unknown gene | -
Glycolate dehydrogenase (NAD) | glyoxylate + H+ + NADH => glycolate + NAD+ | cytosol | 1.1.1.26 | (CDLVIII_RS16900 or CDLVIII_RS10190) and CDLVIII_RS10190 | -
Glycolate oxidase | glycolate + Ubiquinone-8 => glyoxylate + Ubiquinol-8 | cytosol | 1.1.3.15 | unknown genes and CDLVIII_RS17720 | -
Glycolate Dehydrogenase (NADP) | glyoxylate + H+ + NADPH => glycolate + NADP+ | cytosol | 1.1.1.79 | (CDLVIII_RS16900 or CDLVIII_RS10190) and CDLVIII_RS10190 | -
Glycolate oxidase | glycolate + Menaquinone 8 => glyoxylate + Menaquinol 8 | cytosol | 1.1.3.15 | CDLVIII_RS17720 and unknown genes | -
Glycolate oxidase | 2-Demethylmenaquinone 8 + glycolate => 2-Demethylmenaquinol 8 + glyoxylate | cytosol | 1.1.3.15 | CDLVIII_RS17720 and unknown genes | -
L(+)-tartrate dehydratase | L-tartrate => H2O + Oxaloacetate | cytosol | 4.2.1.32 | CDLVIII_RS02335 or CDLVIII_RS02330 | -
tartronate semialdehyde reductase irreversible | 2-Hydroxy-3-oxopropanoate + H+ + NADH => D-glycerate + NAD+ | cytosol | - | CDLVIII_RS04570 or CDLVIII_RS05275 | -
tartronate semialdehyde reductase, NADP | 2-Hydroxy-3-oxopropanoate + H+ + NADPH <=> D-glycerate + NADP+ | cytosol | 1.1.1.60 | CDLVIII_RS04570 or CDLVIII_RS05275 | -

Genes: CDLVIII_RS25425, CDLVIII_RS16900, CDLVIII_RS10190, CDLVIII_RS17720, CDLVIII_RS12990, CDLVIII_RS04250, CDLVIII_RS20965, CDLVIII_RS09565, CDLVIII_RS07360, CDLVIII_RS02335, CDLVIII_RS02330, CDLVIII_RS04570, CDLVIII_RS05275

Subsystem: Glyoxylate and dicarboxylate metabolism